AGORA2 Streptococcus agalactiae FSL F2 343: Thiamine metabolism
Organism: Streptococcus agalactiae FSL F2 343
10 reactions and 17 genes.

1. tRNA uracil 4-sulfurtransferase
   Adenylyl-[ThiS protein] + S-sulfanylcysteine-[IscS protein] + Nicotinamide adenine dinucleotide phosphate - reduced <=> AMP + HS-[IscS protein] + Nicotinamide adenine dinucleotide phosphate + Thiocarboxy-[ThiS protein]  (cytosol)
   Genes: 1154800.3.299_21.peg

2. thiazole phosphate synthesis
   ATP + L-cysteine + 1-deoxy-D-xylulose 5-phosphate + L-tyrosine => 4-Hydroxy-benzyl alcohol + 4-Methyl-5-(2-phosphoethyl)-thiazole + L-alanine + AMP + Carbon dioxide + Water + proton + Diphosphate  (cytosol)
   Genes: (WP_000639603.1 or WP_000173346.1 or SAG0042_RS116195 or WP_000863502.1) and unknown genes

3. thiamine-phosphate diphosphorylase, EC 2.5.1.3
   2-Methyl-4-amino-5-hydroxymethylpyrimidine diphosphate + 4-Methyl-5-(2-phosphoethyl)-thiazole + proton => Diphosphate + Thiamin monophosphate  (cytosol)
   Genes: SAG0042_RS112015

4. thiamine-phosphate kinase, EC 2.7.4.16
   ATP + Thiamin monophosphate => ADP + Thiamine diphosphate  (cytosol)
   Genes: SAG0042_RS119185 or WP_000241520.1

5. Thiamine-phosphate diphosphorylase
   2-Methyl-4-amino-5-hydroxymethylpyrimidine diphosphate + 4-Methyl-5-[2-(phosphonooxy)ethyl]-1,3-thiazole-2-carboxylate + 2 proton <=> Carbon dioxide + Diphosphate + Thiamin monophosphate  (cytosol)
   Genes: 1154800.3.1937_5.peg

6. Thiamin Pyrophosphokinase (Ec 2.7.6.2)
   ATP + Thiamin => AMP + proton + Thiamine diphosphate  (cytosol)
   Genes: SAG0042_RS118050

7. thiaminase, EC 3.5.99.2
   Water + Thiamin => 4-Amino-5-hydroxymethyl-2-methylpyrimidine + 4-Methyl-5-(2-hydroxyethyl)-thiazole + proton  (cytosol)
   Genes: SAG0042_RS0111090 or (WP_001263956.1 or SAG0042_RS111825)

8. hydroxymethylpyrimidine kinase (ATP), EC 2.7.1.49
   4-Amino-5-hydroxymethyl-2-methylpyrimidine + ATP => 4-Amino-2-methyl-5-phosphomethylpyrimidine + ADP + proton  (cytosol)
   Genes: SAG0042_RS112005

9. phosphomethylpyrimidine kinase, EC 2.7.4.7
   4-Amino-2-methyl-5-phosphomethylpyrimidine + ATP => 2-Methyl-4-amino-5-hydroxymethylpyrimidine diphosphate + ADP  (cytosol)
   Genes: 1154800.3.1939_18.peg

10. hydroxyethylthiazole kinase, EC 2.7.1.50
   4-Methyl-5-(2-hydroxyethyl)-thiazole + ATP => 4-Methyl-5-(2-phosphoethyl)-thiazole + ADP + proton  (cytosol)
   Genes: SAG0042_RS112010 or WP_000280427.1

Genes: SAG0042_RS112010, WP_000280427.1, SAG0042_RS112005, 1154800.3.1939_18.peg, 1154800.3.299_21.peg, WP_000639603.1, WP_000173346.1, SAG0042_RS116195, WP_000863502.1, SAG0042_RS118050, SAG0042_RS0111090, WP_001263956.1, SAG0042_RS111825, SAG0042_RS119185, WP_000241520.1, SAG0042_RS112015, 1154800.3.1937_5.peg